One subsystem of AGORA2 Cutibacterium acnes HL036PA1, a genome-scale metabolic model of Cutibacterium acnes HL036PA1, version 2.01: 3 reactions and 2 genes.

reaction | equation | compartment | EC | gene rule | PMID
alpha,beta-Dihydroxyethyl-TPP:formaldehyde glycolaldehydetransferase | alpha,beta-Dihydroxyethyl-ThDP + formaldehyde <-> glycerone + proton + Thiamine diphosphate | cytosol | - | WP_002518991.1 | -
D-Xylulose-5-phosphate:formaldehyde glycolaldehydetransferase | formaldehyde + D-xylulose 5-phosphate(2-) <-> glycerone + Glyceraldehyde 3-phosphate | cytosol | - | WP_002518991.1 | -
5,10-Methylenetetrahydromethanopterin: NADP+ Oxidoreductase | 5,10-Methylenetetrahydromethanopterin + Nicotinamide adenine dinucleotide phosphate <-> 5,10-Methenyl-5,6,7,8-tetrahydromethanopterin + Nicotinamide adenine dinucleotide phosphate - reduced | cytosol | - | WP_002515153.1 | -

Genes: WP_002518991.1, WP_002515153.1

Subsystem: Methane metabolism